D-Glutamine and D-glutamate metabolism in Verminephrobacter eiseniae EF01-2
Subsystem of KBase model GCF_000015565.1, a genome-scale metabolic model of Verminephrobacter eiseniae EF01-2. It holds 3 reactions and 3 genes.
The model file names no subsystems; reactions are grouped by the subsystem or pathway that their identifiers have in BiGG, VMH, KEGG or MetaCyc, so a group may be only a fragment of its pathway.

1. UDP-N-acetylmuramate:L-alanine ligase (ADP-forming), EC 6.3.2.8
   ATP + L-Alanine + UDP-MurNAc => ADP + Phosphate + H+ + UDP-N-acetylmuramoyl-L-alanine  (cytosol)
   Genes: murC

2. UDP-N-acetylmuramoyl-L-alanine:D-glutamate ligase(ADP-forming), EC 6.3.2.9
   ATP + D-Glutamate + UDP-N-acetylmuramoyl-L-alanine => ADP + Phosphate + H+ + UDP-N-acetylmuramoyl-L-alanyl-D-glutamate  (cytosol)
   Genes: VEIS_RS22110

3. glutamate racemase, EC 5.1.1.3
   L-Glutamate <=> D-Glutamate  (cytosol)
   Genes: murI

Genes: murC, VEIS_RS22110, murI